One subsystem of Prokaryote_Universal (emmamglass/reconstructor), a genome-scale metabolic model of an organism or community that the file does not name: 5 reactions.
The model file names no subsystems; reactions are grouped by the subsystem or pathway that their identifiers have in BiGG, VMH, KEGG or MetaCyc, so a group may be only a fragment of its pathway.

1. ATP:selenide, water phosphotransferase, EC 2.7.9.3
   H2O + ATP + Selenide <-> Phosphate + AMP + H+ + Selenophosphate  (cytosol)

2. MMPSepSecS, EC 2.9.1.2
   Selenophosphate + O-phospho-L-seryl-tRNASecs <-> PPi + H+ + Charged-SEC-tRNAs  (cytosol)

3. rxn44103_c, EC 2.9.1.2
   H2O + Selenophosphate + O-phospho-L-seryl-tRNASecs <-> 2 Phosphate + 2 H+ + Charged-SEC-tRNAs  (cytosol)

4. rxn44449_c
   ATP + L-Serine + ALA-tRNAs <-> PPi + AMP + H+ + L-seryl-SEC-tRNAs  (cytosol)

5. Pstk, EC 2.7.1.164
   ATP + L-seryl-SEC-tRNAs <-> ADP + H+ + O-phospho-L-seryl-tRNASecs  (cytosol)

Subsystem: L-selenocysteine biosynthesis II (archaea and eukaryotes)